Path2Models BMID000000142040: Valine, leucine and isoleucine degradation
Organism: Thermotoga petrophila (strain RKU-1 / ATCC BAA-488 / DSM 13995)
11 reactions and 19 genes.
The model assigns no subsystems; reactions are grouped by the KEGG pathway of their KEGG reaction, so a group may be only a fragment of its pathway. Arrows are two-way because the pipeline did not curate directions.

reaction | equation | compartment | EC | gene rule | PMID
MNXR5949_i: L-Isoleucine:oxygen oxidoreductase (deaminating) | H2O + L-isoleucine zwitterion + dioxygen ⇌ NH4(+) + hydrogen peroxide + (S)-3-methyl-2-oxovalerate | intracellular | 1.4.3.2 | Tpet_0096 | -
MNXR31743_i: L-Isoleucine:2-oxoglutarate aminotransferase | 2-oxoglutarate + L-isoleucine zwitterion ⇌ (S)-3-methyl-2-oxovalerate + L-glutamate | intracellular | 2.6.1.42, 2.6.1.67 | Tpet_0096 | -
MNXR60447_i: R07603 | 2 H(+) + (S)-3-methyl-2-oxovalerate + Thiamine diphosphate ⇌ CO(2) + 2-Methyl-1-hydroxybutyl-TPP | intracellular | 1.2.4.4 | Tpet_0532 | -
MNXR60448_i: R07604 | H(+) + [Dihydrolipoyllysine-residue (2-methylpropanoyl)transferase] S-(2-methylbutanoyl)dihydrolipoyllysine + Thiamine diphosphate ⇌ 2-Methyl-1-hydroxybutyl-TPP + Enzyme N6-(lipoyl)lysine | intracellular | 1.2.4.4 | Tpet_0532 | -
MNXR60456_i: enzyme N6-(dihydrolipoyl)lysine:NAD+ oxidoreductase | H(+) + NADH(2-) + Enzyme N6-(lipoyl)lysine ⇌ dihydrolipoylprotein + NAD(+) | intracellular | 1.8.1.4 | Tpet_0532 or Tpet_0048 or Tpet_0049 or Tpet_0514 or Tpet_0515 or Tpet_1045 or Tpet_1046 or Tpet_1047 or Tpet_1048 or Tpet_1584 or Tpet_1585 or Tpet_0905 or Tpet_0906 or Tpet_0907 or Tpet_0908 | -
MNXR59455_i: (S)-2-methylbutanoyl-CoA:enzyme N6-(dihydrolipoyl)lysine S-(2-methylbutanoyl)transferase | dihydrolipoylprotein + 2-methylbutanoyl-CoA ⇌ CoA + [Dihydrolipoyllysine-residue (2-methylpropanoyl)transferase] S-(2-methylbutanoyl)dihydrolipoyllysine | intracellular | 2.3.1.168 | Tpet_0532 | -
MNXR5732_i: L-leucine:NAD+ oxidoreductase (deaminating) | H(+) + NADH(2-) + NH4(+) + 4-methyl-2-oxopentanoate ⇌ L-leucine zwitterion + H2O + NAD(+) | intracellular | 1.4.1.9 | Tpet_0096 | -
MNXR31792_i: L-Leucine:2-oxoglutarate aminotransferase | 4-methyl-2-oxopentanoate + L-glutamate ⇌ L-leucine zwitterion + 2-oxoglutarate | intracellular | 2.6.1.42, 2.6.1.6, 2.6.1.67 | Tpet_0096 or MetaCyc_GHJI_97_MONOMER | -
MNXR32586_i: L-Valine:2-oxoglutarate aminotransferase | 3-methyl-2-oxobutanoate + L-glutamate ⇌ L-valine zwitterion + 2-oxoglutarate | intracellular | 2.6.1.42, 2.6.1.6 | Tpet_0096 | -
MNXR14818_i: L-Valine:NAD+ oxidoreductase(deaminating) | H(+) + NADH(2-) + NH4(+) + 3-methyl-2-oxobutanoate ⇌ L-valine zwitterion + H2O + NAD(+) | intracellular | 1.4.1.23, 1.4.1.9 | Tpet_0096 | -
MNXR57134_i: 3-methyl-2-oxobutanoate:ferredoxin oxidoreductase (decarboxylating;CoA-2-methylpropanoylating) | H(+) + CO(2) + reduced ferredoxin + isobutyryl-CoA ⇌ CoA + oxidized ferredoxin + 3-methyl-2-oxobutanoate | intracellular | 1.2.7.7 | MetaCyc_GHJI_938_MONOMER or MetaCyc_GHJI_1076_MONOMER | -